Reactions with no subsystem in Komagataella phaffii GS115 (part 62 of 129)
Subsystem of modelPP_Glucoseoxidase (edkerk/pcSecYeastSpecies), a genome-scale metabolic model of Komagataella phaffii GS115. It holds 18094 reactions and 849 genes.

10858. PAS_chr1-1_0286_Post_translation_PSTA_sec_RAC_complex
   PAS_chr1-1_0286_peptide => PAS_chr1-1_0286_translocate_1  (cytoplasm)

10859. PAS_chr1-1_0286_Post_translation_PSTA_sec_Ssa1_Ydj1_Snl1_complex
   H2O + ATP + PAS_chr1-1_0286_translocate_1 => H+ + Phosphate + ADP + PAS_chr1-1_0286_translocate_2  (cytoplasm)

10860. PAS_chr1-1_0286_Post_translation_PSTA_sec_SEC61SEC63C_complex
   PAS_chr1-1_0286_translocate_2 => PAS_chr1-1_0286_translocate_3  (cytoplasm)

10861. PAS_chr1-1_0287_Post_translation_PSTA_sec_RAC_complex
   PAS_chr1-1_0287_peptide => PAS_chr1-1_0287_translocate_1  (cytoplasm)

10862. PAS_chr1-1_0287_Post_translation_PSTA_sec_Ssa1_Ydj1_Snl1_complex
   H2O + ATP + PAS_chr1-1_0287_translocate_1 => H+ + Phosphate + ADP + PAS_chr1-1_0287_translocate_2  (cytoplasm)

10863. PAS_chr1-1_0287_Post_translation_PSTA_sec_SEC61SEC63C_complex
   PAS_chr1-1_0287_translocate_2 => PAS_chr1-1_0287_translocate_3  (cytoplasm)

10864. PAS_chr1-1_0299 folding into c (PAS_chr1-1_0299_folding_c)
   PAS_chr1-1_0299_peptide => PAS_chr1-1_0299_folding  (cytoplasm)

10865. PAS_chr1-1_0299 Misfolding (PAS_chr1-1_0299_misfold_c)
   PAS_chr1-1_0299_folding => PAS_chr1-1_0299_misfolding  (cytoplasm)

10866. PAS_chr1-1_0299 Misfolding (PAS_chr1-1_0299_degradation_misfolding_c)
   PAS_chr1-1_0299_misfolding => PAS_chr1-1_0299_subunit  (cytoplasm)

10867. r_PAS_chr1-1_0299_subunit_degradation
   573 H2O + 573 ATP + PAS_chr1-1_0299_subunit => 573 H+ + 573 Phosphate + 31 L-Glutamine + 38 L-Glutamate + 573 ADP + 8 L-Methionine + 33 L-Serine + 19 L-Alanine + 24 L-Aspartate + 8 Glycine + 22 L-Asparagine + 15 L-Arginine + 3 L-Tryptophan + 13 L-Phenylalanine + 39 L-Lysine + 16 L-Tyrosine + 33 L-Threonine + 3 L-Cysteine + 61 L-Leucine + 9 L-Histidine + 23 L-Valine + 6 L-Proline + 38 L-Isoleucine  (cytoplasm)

10868. PAS_chr1-1_0309 folding into c (PAS_chr1-1_0309_folding_c)
   PAS_chr1-1_0309_peptide => PAS_chr1-1_0309_folding  (cytoplasm)

10869. PAS_chr1-1_0309 Misfolding (PAS_chr1-1_0309_misfold_c)
   PAS_chr1-1_0309_folding => PAS_chr1-1_0309_misfolding  (cytoplasm)

10870. PAS_chr1-1_0309 Misfolding (PAS_chr1-1_0309_degradation_misfolding_c)
   PAS_chr1-1_0309_misfolding => PAS_chr1-1_0309_subunit  (cytoplasm)

10871. r_PAS_chr1-1_0309_subunit_degradation
   750 H2O + 750 ATP + PAS_chr1-1_0309_subunit => 750 H+ + 750 Phosphate + 18 L-Glutamine + 45 L-Glutamate + 750 ADP + 14 L-Methionine + 53 L-Serine + 45 L-Alanine + 30 L-Aspartate + 49 Glycine + 16 L-Asparagine + 25 L-Arginine + 5 L-Tryptophan + 24 L-Phenylalanine + 34 L-Lysine + 23 L-Tyrosine + 31 L-Threonine + 7 L-Cysteine + 44 L-Leucine + 8 L-Histidine + 43 L-Valine + 28 L-Proline + 36 L-Isoleucine  (cytoplasm)

10872. PAS_chr1-1_0313 folding into c (PAS_chr1-1_0313_folding_c)
   PAS_chr1-1_0313_peptide => PAS_chr1-1_0313_folding  (cytoplasm)

10873. PAS_chr1-1_0313 Misfolding (PAS_chr1-1_0313_misfold_c)
   PAS_chr1-1_0313_folding => PAS_chr1-1_0313_misfolding  (cytoplasm)

10874. PAS_chr1-1_0313 Misfolding (PAS_chr1-1_0313_degradation_misfolding_c)
   PAS_chr1-1_0313_misfolding => PAS_chr1-1_0313_subunit  (cytoplasm)

10875. r_PAS_chr1-1_0313_subunit_degradation
   565 H2O + 565 ATP + PAS_chr1-1_0313_subunit => 565 H+ + 565 Phosphate + 11 L-Glutamine + 28 L-Glutamate + 565 ADP + 6 L-Methionine + 24 L-Serine + 35 L-Alanine + 32 L-Aspartate + 28 Glycine + 21 L-Asparagine + 22 L-Arginine + L-Tryptophan + 16 L-Phenylalanine + 29 L-Lysine + 13 L-Tyrosine + 27 L-Threonine + 9 L-Cysteine + 37 L-Leucine + 14 L-Histidine + 32 L-Valine + 16 L-Proline + 35 L-Isoleucine  (cytoplasm)

10876. PAS_chr1-1_0323 folding into c (PAS_chr1-1_0323_folding_c)
   PAS_chr1-1_0323_peptide => PAS_chr1-1_0323_folding  (cytoplasm)

10877. PAS_chr1-1_0323 Misfolding (PAS_chr1-1_0323_misfold_c)
   PAS_chr1-1_0323_folding => PAS_chr1-1_0323_misfolding  (cytoplasm)

10878. PAS_chr1-1_0323 Misfolding (PAS_chr1-1_0323_degradation_misfolding_c)
   PAS_chr1-1_0323_misfolding => PAS_chr1-1_0323_subunit  (cytoplasm)

10879. r_PAS_chr1-1_0323_subunit_degradation
   435 H2O + 435 ATP + PAS_chr1-1_0323_subunit => 435 H+ + 435 Phosphate + 14 L-Glutamine + 28 L-Glutamate + 435 ADP + 9 L-Methionine + 17 L-Serine + 11 L-Alanine + 19 L-Aspartate + 15 Glycine + 24 L-Asparagine + 13 L-Arginine + 2 L-Tryptophan + 24 L-Phenylalanine + 23 L-Lysine + 15 L-Tyrosine + 15 L-Threonine + 4 L-Cysteine + 37 L-Leucine + 6 L-Histidine + 18 L-Valine + 23 L-Proline + 19 L-Isoleucine  (cytoplasm)

10880. PAS_chr1-1_0324 folding into c (PAS_chr1-1_0324_folding_c)
   PAS_chr1-1_0324_peptide => PAS_chr1-1_0324_folding  (cytoplasm)

10881. PAS_chr1-1_0324 Misfolding (PAS_chr1-1_0324_misfold_c)
   PAS_chr1-1_0324_folding => PAS_chr1-1_0324_misfolding  (cytoplasm)

10882. PAS_chr1-1_0324 Misfolding (PAS_chr1-1_0324_degradation_misfolding_c)
   PAS_chr1-1_0324_misfolding => PAS_chr1-1_0324_subunit  (cytoplasm)

10883. r_PAS_chr1-1_0324_subunit_degradation
   505 H2O + 505 ATP + PAS_chr1-1_0324_subunit => 505 H+ + 505 Phosphate + 15 L-Glutamine + 21 L-Glutamate + 505 ADP + 7 L-Methionine + 37 L-Serine + 28 L-Alanine + 27 L-Aspartate + 31 Glycine + 25 L-Asparagine + 12 L-Arginine + 2 L-Tryptophan + 17 L-Phenylalanine + 24 L-Lysine + 13 L-Tyrosine + 16 L-Threonine + 3 L-Cysteine + 40 L-Leucine + 7 L-Histidine + 22 L-Valine + 9 L-Proline + 34 L-Isoleucine  (cytoplasm)

10884. PAS_chr1-1_0341_Post_translation_PSTA_sec_RAC_complex
   PAS_chr1-1_0341_peptide => PAS_chr1-1_0341_translocate_1  (cytoplasm)

10885. PAS_chr1-1_0341_Post_translation_PSTA_sec_Ssa1_Ydj1_Snl1_complex
   H2O + ATP + PAS_chr1-1_0341_translocate_1 => H+ + Phosphate + ADP + PAS_chr1-1_0341_translocate_2  (cytoplasm)

10886. PAS_chr1-1_0341_Post_translation_PSTA_sec_SEC61SEC63C_complex
   PAS_chr1-1_0341_translocate_2 => PAS_chr1-1_0341_translocate_3  (cytoplasm)

10887. PAS_chr1-1_0354_Post_translation_PSTA_sec_RAC_complex
   PAS_chr1-1_0354_peptide => PAS_chr1-1_0354_translocate_1  (cytoplasm)

10888. PAS_chr1-1_0354_Post_translation_PSTA_sec_Ssa1_Ydj1_Snl1_complex
   H2O + ATP + PAS_chr1-1_0354_translocate_1 => H+ + Phosphate + ADP + PAS_chr1-1_0354_translocate_2  (cytoplasm)

10889. PAS_chr1-1_0354_Post_translation_PSTA_sec_SEC61SEC63C_complex
   PAS_chr1-1_0354_translocate_2 => PAS_chr1-1_0354_translocate_3  (cytoplasm)

10890. PAS_chr1-1_0357 folding into c (PAS_chr1-1_0357_folding_c)
   PAS_chr1-1_0357_peptide => PAS_chr1-1_0357_folding  (cytoplasm)

10891. PAS_chr1-1_0357 Misfolding (PAS_chr1-1_0357_misfold_c)
   PAS_chr1-1_0357_folding => PAS_chr1-1_0357_misfolding  (cytoplasm)

10892. PAS_chr1-1_0357 Misfolding (PAS_chr1-1_0357_degradation_misfolding_c)
   PAS_chr1-1_0357_misfolding => PAS_chr1-1_0357_subunit  (cytoplasm)

10893. r_PAS_chr1-1_0357_subunit_degradation
   464 H2O + 464 ATP + PAS_chr1-1_0357_subunit => 464 H+ + 464 Phosphate + 7 L-Glutamine + 24 L-Glutamate + 464 ADP + 9 L-Methionine + 23 L-Serine + 25 L-Alanine + 22 L-Aspartate + 37 Glycine + 19 L-Asparagine + 9 L-Arginine + 6 L-Tryptophan + 16 L-Phenylalanine + 32 L-Lysine + 17 L-Tyrosine + 15 L-Threonine + 9 L-Cysteine + 21 L-Leucine + 6 L-Histidine + 22 L-Valine + 15 L-Proline + 24 L-Isoleucine  (cytoplasm)

10894. PAS_chr1-1_0358_Post_translation_PSTA_sec_RAC_complex
   PAS_chr1-1_0358_peptide => PAS_chr1-1_0358_translocate_1  (cytoplasm)

10895. PAS_chr1-1_0358_Post_translation_PSTA_sec_Ssa1_Ydj1_Snl1_complex
   H2O + ATP + PAS_chr1-1_0358_translocate_1 => H+ + Phosphate + ADP + PAS_chr1-1_0358_translocate_2  (cytoplasm)

10896. PAS_chr1-1_0358_Post_translation_PSTA_sec_SEC61SEC63C_complex
   PAS_chr1-1_0358_translocate_2 => PAS_chr1-1_0358_translocate_3  (cytoplasm)

10897. PAS_chr1-1_0360 folding into c (PAS_chr1-1_0360_folding_c)
   PAS_chr1-1_0360_peptide => PAS_chr1-1_0360_folding  (cytoplasm)

10898. PAS_chr1-1_0360 Misfolding (PAS_chr1-1_0360_misfold_c)
   PAS_chr1-1_0360_folding => PAS_chr1-1_0360_misfolding  (cytoplasm)

10899. PAS_chr1-1_0360 Misfolding (PAS_chr1-1_0360_degradation_misfolding_c)
   PAS_chr1-1_0360_misfolding => PAS_chr1-1_0360_subunit  (cytoplasm)

10900. r_PAS_chr1-1_0360_subunit_degradation
   401 H2O + 401 ATP + PAS_chr1-1_0360_subunit => 401 H+ + 401 Phosphate + 6 L-Glutamine + 20 L-Glutamate + 401 ADP + 5 L-Methionine + 18 L-Serine + 20 L-Alanine + 22 L-Aspartate + 21 Glycine + 17 L-Asparagine + 11 L-Arginine + 7 L-Tryptophan + 8 L-Phenylalanine + 25 L-Lysine + 9 L-Tyrosine + 18 L-Threonine + 2 L-Cysteine + 35 L-Leucine + 5 L-Histidine + 21 L-Valine + 18 L-Proline + 22 L-Isoleucine  (cytoplasm)

10901. PAS_chr1-1_0373 folding into c (PAS_chr1-1_0373_folding_c)
   PAS_chr1-1_0373_peptide => PAS_chr1-1_0373_folding  (cytoplasm)

10902. PAS_chr1-1_0373 Misfolding (PAS_chr1-1_0373_misfold_c)
   PAS_chr1-1_0373_folding => PAS_chr1-1_0373_misfolding  (cytoplasm)

10903. PAS_chr1-1_0373 Misfolding (PAS_chr1-1_0373_degradation_misfolding_c)
   PAS_chr1-1_0373_misfolding => PAS_chr1-1_0373_subunit  (cytoplasm)

10904. r_PAS_chr1-1_0373_subunit_degradation
   963 H2O + 963 ATP + PAS_chr1-1_0373_subunit => 963 H+ + 963 Phosphate + 34 L-Glutamine + 49 L-Glutamate + 963 ADP + 11 L-Methionine + 40 L-Serine + 60 L-Alanine + 48 L-Aspartate + 28 Glycine + 44 L-Asparagine + 32 L-Arginine + 5 L-Tryptophan + 37 L-Phenylalanine + 74 L-Lysine + 38 L-Tyrosine + 29 L-Threonine + 7 L-Cysteine + 89 L-Leucine + 18 L-Histidine + 37 L-Valine + 20 L-Proline + 42 L-Isoleucine  (cytoplasm)

10905. PAS_chr1-1_0389 folding into c (PAS_chr1-1_0389_folding_c)
   PAS_chr1-1_0389_peptide => PAS_chr1-1_0389_folding  (cytoplasm)

10906. PAS_chr1-1_0389 Misfolding (PAS_chr1-1_0389_misfold_c)
   PAS_chr1-1_0389_folding => PAS_chr1-1_0389_misfolding  (cytoplasm)

10907. PAS_chr1-1_0389 Misfolding (PAS_chr1-1_0389_degradation_misfolding_c)
   PAS_chr1-1_0389_misfolding => PAS_chr1-1_0389_subunit  (cytoplasm)

10908. r_PAS_chr1-1_0389_subunit_degradation
   604 H2O + 604 ATP + PAS_chr1-1_0389_subunit => 604 H+ + 604 Phosphate + 14 L-Glutamine + 38 L-Glutamate + 604 ADP + 15 L-Methionine + 36 L-Serine + 32 L-Alanine + 32 L-Aspartate + 34 Glycine + 16 L-Asparagine + 27 L-Arginine + 5 L-Tryptophan + 18 L-Phenylalanine + 28 L-Lysine + 16 L-Tyrosine + 28 L-Threonine + 2 L-Cysteine + 53 L-Leucine + 10 L-Histidine + 22 L-Valine + 12 L-Proline + 28 L-Isoleucine  (cytoplasm)

10909. PAS_chr1-1_0390 folding into c (PAS_chr1-1_0390_folding_c)
   PAS_chr1-1_0390_peptide => PAS_chr1-1_0390_folding  (cytoplasm)

10910. PAS_chr1-1_0390 Misfolding (PAS_chr1-1_0390_misfold_c)
   PAS_chr1-1_0390_folding => PAS_chr1-1_0390_misfolding  (cytoplasm)

10911. PAS_chr1-1_0390 Misfolding (PAS_chr1-1_0390_degradation_misfolding_c)
   PAS_chr1-1_0390_misfolding => PAS_chr1-1_0390_subunit  (cytoplasm)

10912. r_PAS_chr1-1_0390_subunit_degradation
   716 H2O + 716 ATP + PAS_chr1-1_0390_subunit => 716 H+ + 716 Phosphate + 21 L-Glutamine + 46 L-Glutamate + 716 ADP + 9 L-Methionine + 31 L-Serine + 50 L-Alanine + 31 L-Aspartate + 39 Glycine + 10 L-Asparagine + 29 L-Arginine + 4 L-Tryptophan + 22 L-Phenylalanine + 41 L-Lysine + 22 L-Tyrosine + 36 L-Threonine + 9 L-Cysteine + 62 L-Leucine + 9 L-Histidine + 31 L-Valine + 23 L-Proline + 27 L-Isoleucine  (cytoplasm)

10913. PAS_chr1-1_0391_Post_translation_PSTA_sec_RAC_complex
   PAS_chr1-1_0391_peptide => PAS_chr1-1_0391_translocate_1  (cytoplasm)

10914. PAS_chr1-1_0391_Post_translation_PSTA_sec_Ssa1_Ydj1_Snl1_complex
   H2O + ATP + PAS_chr1-1_0391_translocate_1 => H+ + Phosphate + ADP + PAS_chr1-1_0391_translocate_2  (cytoplasm)

10915. PAS_chr1-1_0391_Post_translation_PSTA_sec_SEC61SEC63C_complex
   PAS_chr1-1_0391_translocate_2 => PAS_chr1-1_0391_translocate_3  (cytoplasm)

10916. PAS_chr1-1_0393_Post_translation_PSTA_sec_RAC_complex
   PAS_chr1-1_0393_peptide => PAS_chr1-1_0393_translocate_1  (cytoplasm)

10917. PAS_chr1-1_0393_Post_translation_PSTA_sec_Ssa1_Ydj1_Snl1_complex
   H2O + ATP + PAS_chr1-1_0393_translocate_1 => H+ + Phosphate + ADP + PAS_chr1-1_0393_translocate_2  (cytoplasm)

10918. PAS_chr1-1_0393_Post_translation_PSTA_sec_SEC61SEC63C_complex
   PAS_chr1-1_0393_translocate_2 => PAS_chr1-1_0393_translocate_3  (cytoplasm)

10919. PAS_chr1-1_0394 folding into c (PAS_chr1-1_0394_folding_c)
   PAS_chr1-1_0394_peptide => PAS_chr1-1_0394_folding  (cytoplasm)

10920. PAS_chr1-1_0394 Misfolding (PAS_chr1-1_0394_misfold_c)
   PAS_chr1-1_0394_folding => PAS_chr1-1_0394_misfolding  (cytoplasm)

10921. PAS_chr1-1_0394 Misfolding (PAS_chr1-1_0394_degradation_misfolding_c)
   PAS_chr1-1_0394_misfolding => PAS_chr1-1_0394_subunit  (cytoplasm)

10922. r_PAS_chr1-1_0394_subunit_degradation
   696 H2O + 696 ATP + PAS_chr1-1_0394_subunit => 696 H+ + 696 Phosphate + 22 L-Glutamine + 26 L-Glutamate + 696 ADP + 7 L-Methionine + 54 L-Serine + 31 L-Alanine + 34 L-Aspartate + 18 Glycine + 28 L-Asparagine + 20 L-Arginine + 2 L-Tryptophan + 33 L-Phenylalanine + 30 L-Lysine + 18 L-Tyrosine + 38 L-Threonine + 5 L-Cysteine + 63 L-Leucine + 7 L-Histidine + 36 L-Valine + 25 L-Proline + 40 L-Isoleucine  (cytoplasm)

10923. PAS_chr1-1_0395_Post_translation_PSTA_sec_RAC_complex
   PAS_chr1-1_0395_peptide => PAS_chr1-1_0395_translocate_1  (cytoplasm)

10924. PAS_chr1-1_0395_Post_translation_PSTA_sec_Ssa1_Ydj1_Snl1_complex
   H2O + ATP + PAS_chr1-1_0395_translocate_1 => H+ + Phosphate + ADP + PAS_chr1-1_0395_translocate_2  (cytoplasm)

10925. PAS_chr1-1_0395_Post_translation_PSTA_sec_SEC61SEC63C_complex
   PAS_chr1-1_0395_translocate_2 => PAS_chr1-1_0395_translocate_3  (cytoplasm)

10926. PAS_chr1-1_0397 folding into c (PAS_chr1-1_0397_folding_c)
   PAS_chr1-1_0397_peptide => PAS_chr1-1_0397_folding  (cytoplasm)

10927. PAS_chr1-1_0397 Misfolding (PAS_chr1-1_0397_misfold_c)
   PAS_chr1-1_0397_folding => PAS_chr1-1_0397_misfolding  (cytoplasm)

10928. PAS_chr1-1_0397 Misfolding (PAS_chr1-1_0397_degradation_misfolding_c)
   PAS_chr1-1_0397_misfolding => PAS_chr1-1_0397_subunit  (cytoplasm)

10929. r_PAS_chr1-1_0397_subunit_degradation
   400 H2O + 400 ATP + PAS_chr1-1_0397_subunit => 400 H+ + 400 Phosphate + 14 L-Glutamine + 20 L-Glutamate + 400 ADP + 6 L-Methionine + 21 L-Serine + 10 L-Alanine + 28 L-Aspartate + 16 Glycine + 11 L-Asparagine + 13 L-Arginine + 5 L-Tryptophan + 18 L-Phenylalanine + 19 L-Lysine + 16 L-Tyrosine + 14 L-Threonine + 5 L-Cysteine + 28 L-Leucine + 13 L-Histidine + 15 L-Valine + 11 L-Proline + 26 L-Isoleucine  (cytoplasm)

10930. PAS_chr1-1_0401_Post_translation_PSTA_sec_RAC_complex
   PAS_chr1-1_0401_peptide => PAS_chr1-1_0401_translocate_1  (cytoplasm)

10931. PAS_chr1-1_0401_Post_translation_PSTA_sec_Ssa1_Ydj1_Snl1_complex
   H2O + ATP + PAS_chr1-1_0401_translocate_1 => H+ + Phosphate + ADP + PAS_chr1-1_0401_translocate_2  (cytoplasm)

10932. PAS_chr1-1_0401_Post_translation_PSTA_sec_SEC61SEC63C_complex
   PAS_chr1-1_0401_translocate_2 => PAS_chr1-1_0401_translocate_3  (cytoplasm)

10933. PAS_chr1-1_0402 folding into c (PAS_chr1-1_0402_folding_c)
   PAS_chr1-1_0402_peptide => PAS_chr1-1_0402_folding  (cytoplasm)

10934. PAS_chr1-1_0402 Misfolding (PAS_chr1-1_0402_misfold_c)
   PAS_chr1-1_0402_folding => PAS_chr1-1_0402_misfolding  (cytoplasm)

10935. PAS_chr1-1_0402 Misfolding (PAS_chr1-1_0402_degradation_misfolding_c)
   PAS_chr1-1_0402_misfolding => PAS_chr1-1_0402_subunit  (cytoplasm)

10936. r_PAS_chr1-1_0402_subunit_degradation
   973 H2O + 973 ATP + PAS_chr1-1_0402_subunit => 973 H+ + 973 Phosphate + 39 L-Glutamine + 80 L-Glutamate + 973 ADP + 8 L-Methionine + 88 L-Serine + 26 L-Alanine + 73 L-Aspartate + 35 Glycine + 56 L-Asparagine + 36 L-Arginine + 10 L-Tryptophan + 17 L-Phenylalanine + 48 L-Lysine + 17 L-Tyrosine + 34 L-Threonine + 2 L-Cysteine + 52 L-Leucine + 25 L-Histidine + 26 L-Valine + 37 L-Proline + 41 L-Isoleucine  (cytoplasm)

10937. PAS_chr1-1_0411_Post_translation_PSTA_sec_RAC_complex
   PAS_chr1-1_0411_peptide => PAS_chr1-1_0411_translocate_1  (cytoplasm)

10938. PAS_chr1-1_0411_Post_translation_PSTA_sec_Ssa1_Ydj1_Snl1_complex
   H2O + ATP + PAS_chr1-1_0411_translocate_1 => H+ + Phosphate + ADP + PAS_chr1-1_0411_translocate_2  (cytoplasm)

10939. PAS_chr1-1_0411_Post_translation_PSTA_sec_SEC61SEC63C_complex
   PAS_chr1-1_0411_translocate_2 => PAS_chr1-1_0411_translocate_3  (cytoplasm)

10940. PAS_chr1-1_0418_Post_translation_PSTA_sec_RAC_complex
   PAS_chr1-1_0418_peptide => PAS_chr1-1_0418_translocate_1  (cytoplasm)

10941. PAS_chr1-1_0418_Post_translation_PSTA_sec_Ssa1_Ydj1_Snl1_complex
   H2O + ATP + PAS_chr1-1_0418_translocate_1 => H+ + Phosphate + ADP + PAS_chr1-1_0418_translocate_2  (cytoplasm)

10942. PAS_chr1-1_0418_Post_translation_PSTA_sec_SEC61SEC63C_complex
   PAS_chr1-1_0418_translocate_2 => PAS_chr1-1_0418_translocate_3  (cytoplasm)

10943. PAS_chr1-1_0420_Post_translation_PSTA_sec_RAC_complex
   PAS_chr1-1_0420_peptide => PAS_chr1-1_0420_translocate_1  (cytoplasm)

10944. PAS_chr1-1_0420_Post_translation_PSTA_sec_Ssa1_Ydj1_Snl1_complex
   H2O + ATP + PAS_chr1-1_0420_translocate_1 => H+ + Phosphate + ADP + PAS_chr1-1_0420_translocate_2  (cytoplasm)

10945. PAS_chr1-1_0420_Post_translation_PSTA_sec_SEC61SEC63C_complex
   PAS_chr1-1_0420_translocate_2 => PAS_chr1-1_0420_translocate_3  (cytoplasm)

10946. PAS_chr1-1_0424 folding into c (PAS_chr1-1_0424_folding_c)
   PAS_chr1-1_0424_peptide => PAS_chr1-1_0424_folding  (cytoplasm)

10947. PAS_chr1-1_0424 Misfolding (PAS_chr1-1_0424_misfold_c)
   PAS_chr1-1_0424_folding => PAS_chr1-1_0424_misfolding  (cytoplasm)

10948. PAS_chr1-1_0424 Misfolding (PAS_chr1-1_0424_degradation_misfolding_c)
   PAS_chr1-1_0424_misfolding => PAS_chr1-1_0424_subunit  (cytoplasm)

10949. r_PAS_chr1-1_0424_subunit_degradation
   362 H2O + 362 ATP + PAS_chr1-1_0424_subunit => 362 H+ + 362 Phosphate + 11 L-Glutamine + 11 L-Glutamate + 362 ADP + 8 L-Methionine + 19 L-Serine + 15 L-Alanine + 17 L-Aspartate + 11 Glycine + 21 L-Asparagine + 15 L-Arginine + 5 L-Tryptophan + 14 L-Phenylalanine + 11 L-Lysine + 10 L-Tyrosine + 22 L-Threonine + 4 L-Cysteine + 27 L-Leucine + 5 L-Histidine + 22 L-Valine + 10 L-Proline + 22 L-Isoleucine  (cytoplasm)

10950. PAS_chr1-1_0427 folding into c (PAS_chr1-1_0427_folding_c)
   PAS_chr1-1_0427_peptide => PAS_chr1-1_0427_folding  (cytoplasm)

10951. PAS_chr1-1_0427 Misfolding (PAS_chr1-1_0427_misfold_c)
   PAS_chr1-1_0427_folding => PAS_chr1-1_0427_misfolding  (cytoplasm)

10952. PAS_chr1-1_0427 Misfolding (PAS_chr1-1_0427_degradation_misfolding_c)
   PAS_chr1-1_0427_misfolding => PAS_chr1-1_0427_subunit  (cytoplasm)

10953. r_PAS_chr1-1_0427_subunit_degradation
   297 H2O + 297 ATP + PAS_chr1-1_0427_subunit => 297 H+ + 297 Phosphate + 15 L-Glutamine + 14 L-Glutamate + 297 ADP + 4 L-Methionine + 14 L-Serine + 6 L-Alanine + 12 L-Aspartate + 17 Glycine + 13 L-Asparagine + 17 L-Arginine + 2 L-Tryptophan + 6 L-Phenylalanine + 13 L-Lysine + 5 L-Tyrosine + 17 L-Threonine + 3 L-Cysteine + 32 L-Leucine + 6 L-Histidine + 8 L-Valine + 6 L-Proline + 20 L-Isoleucine  (cytoplasm)

10954. PAS_chr1-1_0428_Post_translation_PSTA_sec_RAC_complex
   PAS_chr1-1_0428_peptide => PAS_chr1-1_0428_translocate_1  (cytoplasm)

10955. PAS_chr1-1_0428_Post_translation_PSTA_sec_Ssa1_Ydj1_Snl1_complex
   H2O + ATP + PAS_chr1-1_0428_translocate_1 => H+ + Phosphate + ADP + PAS_chr1-1_0428_translocate_2  (cytoplasm)

10956. PAS_chr1-1_0428_Post_translation_PSTA_sec_SEC61SEC63C_complex
   PAS_chr1-1_0428_translocate_2 => PAS_chr1-1_0428_translocate_3  (cytoplasm)

10957. PAS_chr1-1_0430 folding into c (PAS_chr1-1_0430_folding_c)
   PAS_chr1-1_0430_peptide => PAS_chr1-1_0430_folding  (cytoplasm)

10958. PAS_chr1-1_0430 Misfolding (PAS_chr1-1_0430_misfold_c)
   PAS_chr1-1_0430_folding => PAS_chr1-1_0430_misfolding  (cytoplasm)

10959. PAS_chr1-1_0430 Misfolding (PAS_chr1-1_0430_degradation_misfolding_c)
   PAS_chr1-1_0430_misfolding => PAS_chr1-1_0430_subunit  (cytoplasm)

10960. r_PAS_chr1-1_0430_subunit_degradation
   705 H2O + 705 ATP + PAS_chr1-1_0430_subunit => 705 H+ + 705 Phosphate + 19 L-Glutamine + 33 L-Glutamate + 705 ADP + 14 L-Methionine + 39 L-Serine + 42 L-Alanine + 32 L-Aspartate + 46 Glycine + 23 L-Asparagine + 41 L-Arginine + 22 L-Phenylalanine + 22 L-Lysine + 20 L-Tyrosine + 21 L-Threonine + 12 L-Cysteine + 42 L-Leucine + 10 L-Histidine + 46 L-Valine + 24 L-Proline + 36 L-Isoleucine  (cytoplasm)

10961. PAS_chr1-1_0436 folding into c (PAS_chr1-1_0436_folding_c)
   PAS_chr1-1_0436_peptide => PAS_chr1-1_0436_folding  (cytoplasm)

10962. PAS_chr1-1_0436 Misfolding (PAS_chr1-1_0436_misfold_c)
   PAS_chr1-1_0436_folding => PAS_chr1-1_0436_misfolding  (cytoplasm)

10963. PAS_chr1-1_0436 Misfolding (PAS_chr1-1_0436_degradation_misfolding_c)
   PAS_chr1-1_0436_misfolding => PAS_chr1-1_0436_subunit  (cytoplasm)

10964. r_PAS_chr1-1_0436_subunit_degradation
   425 H2O + 425 ATP + PAS_chr1-1_0436_subunit => 425 H+ + 425 Phosphate + 8 L-Glutamine + 16 L-Glutamate + 425 ADP + 8 L-Methionine + 30 L-Serine + 34 L-Alanine + 22 L-Aspartate + 16 Glycine + 17 L-Asparagine + 22 L-Arginine + L-Tryptophan + 6 L-Phenylalanine + 16 L-Lysine + 7 L-Tyrosine + 16 L-Threonine + 7 L-Cysteine + 31 L-Leucine + 7 L-Histidine + 23 L-Valine + 9 L-Proline + 32 L-Isoleucine  (cytoplasm)

10965. PAS_chr1-1_0447_Post_translation_PSTA_sec_RAC_complex
   PAS_chr1-1_0447_peptide => PAS_chr1-1_0447_translocate_1  (cytoplasm)

10966. PAS_chr1-1_0447_Post_translation_PSTA_sec_Ssa1_Ydj1_Snl1_complex
   H2O + ATP + PAS_chr1-1_0447_translocate_1 => H+ + Phosphate + ADP + PAS_chr1-1_0447_translocate_2  (cytoplasm)

10967. PAS_chr1-1_0447_Post_translation_PSTA_sec_SEC61SEC63C_complex
   PAS_chr1-1_0447_translocate_2 => PAS_chr1-1_0447_translocate_3  (cytoplasm)

10968. PAS_chr1-1_0448 folding into c (PAS_chr1-1_0448_folding_c)
   PAS_chr1-1_0448_peptide => PAS_chr1-1_0448_folding  (cytoplasm)

10969. PAS_chr1-1_0448 Misfolding (PAS_chr1-1_0448_misfold_c)
   PAS_chr1-1_0448_folding => PAS_chr1-1_0448_misfolding  (cytoplasm)

10970. PAS_chr1-1_0448 Misfolding (PAS_chr1-1_0448_degradation_misfolding_c)
   PAS_chr1-1_0448_misfolding => PAS_chr1-1_0448_subunit  (cytoplasm)

10971. r_PAS_chr1-1_0448_subunit_degradation
   292 H2O + 292 ATP + PAS_chr1-1_0448_subunit => 292 H+ + 292 Phosphate + 14 L-Glutamine + 20 L-Glutamate + 292 ADP + 3 L-Methionine + 18 L-Serine + 16 L-Alanine + 13 L-Aspartate + 11 Glycine + 7 L-Asparagine + 21 L-Arginine + 7 L-Tryptophan + 12 L-Phenylalanine + 11 L-Lysine + 6 L-Tyrosine + 7 L-Threonine + 16 L-Leucine + 2 L-Histidine + 18 L-Valine + 14 L-Proline + 10 L-Isoleucine  (cytoplasm)

10972. PAS_chr1-1_0457 folding into c (PAS_chr1-1_0457_folding_c)
   PAS_chr1-1_0457_peptide => PAS_chr1-1_0457_folding  (cytoplasm)

10973. PAS_chr1-1_0457 Misfolding (PAS_chr1-1_0457_misfold_c)
   PAS_chr1-1_0457_folding => PAS_chr1-1_0457_misfolding  (cytoplasm)

10974. PAS_chr1-1_0457 Misfolding (PAS_chr1-1_0457_degradation_misfolding_c)
   PAS_chr1-1_0457_misfolding => PAS_chr1-1_0457_subunit  (cytoplasm)

10975. r_PAS_chr1-1_0457_subunit_degradation
   711 H2O + 711 ATP + PAS_chr1-1_0457_subunit => 711 H+ + 711 Phosphate + 15 L-Glutamine + 35 L-Glutamate + 711 ADP + 13 L-Methionine + 64 L-Serine + 22 L-Alanine + 25 L-Aspartate + 21 Glycine + 38 L-Asparagine + 39 L-Arginine + 4 L-Tryptophan + 20 L-Phenylalanine + 37 L-Lysine + 21 L-Tyrosine + 32 L-Threonine + 4 L-Cysteine + 56 L-Leucine + 12 L-Histidine + 32 L-Valine + 23 L-Proline + 35 L-Isoleucine  (cytoplasm)

10976. PAS_chr1-1_0459_Post_translation_PSTA_sec_RAC_complex
   PAS_chr1-1_0459_peptide => PAS_chr1-1_0459_translocate_1  (cytoplasm)

10977. PAS_chr1-1_0459_Post_translation_PSTA_sec_Ssa1_Ydj1_Snl1_complex
   H2O + ATP + PAS_chr1-1_0459_translocate_1 => H+ + Phosphate + ADP + PAS_chr1-1_0459_translocate_2  (cytoplasm)

10978. PAS_chr1-1_0459_Post_translation_PSTA_sec_SEC61SEC63C_complex
   PAS_chr1-1_0459_translocate_2 => PAS_chr1-1_0459_translocate_3  (cytoplasm)

10979. PAS_chr1-1_0490 folding into c (PAS_chr1-1_0490_folding_c)
   PAS_chr1-1_0490_peptide => PAS_chr1-1_0490_folding  (cytoplasm)

10980. PAS_chr1-1_0490 Misfolding (PAS_chr1-1_0490_misfold_c)
   PAS_chr1-1_0490_folding => PAS_chr1-1_0490_misfolding  (cytoplasm)

10981. PAS_chr1-1_0490 Misfolding (PAS_chr1-1_0490_degradation_misfolding_c)
   PAS_chr1-1_0490_misfolding => PAS_chr1-1_0490_subunit  (cytoplasm)

10982. r_PAS_chr1-1_0490_subunit_degradation
   452 H2O + 452 ATP + PAS_chr1-1_0490_subunit => 452 H+ + 452 Phosphate + 3 L-Glutamine + 24 L-Glutamate + 452 ADP + 6 L-Methionine + 21 L-Serine + 31 L-Alanine + 19 L-Aspartate + 30 Glycine + 14 L-Asparagine + 11 L-Arginine + 14 L-Phenylalanine + 22 L-Lysine + 12 L-Tyrosine + 14 L-Threonine + 12 L-Cysteine + 27 L-Leucine + 10 L-Histidine + 37 L-Valine + 18 L-Proline + 24 L-Isoleucine  (cytoplasm)

10983. PAS_chr1-1_0498_Post_translation_PSTA_sec_RAC_complex
   PAS_chr1-1_0498_peptide => PAS_chr1-1_0498_translocate_1  (cytoplasm)

10984. PAS_chr1-1_0498_Post_translation_PSTA_sec_Ssa1_Ydj1_Snl1_complex
   H2O + ATP + PAS_chr1-1_0498_translocate_1 => H+ + Phosphate + ADP + PAS_chr1-1_0498_translocate_2  (cytoplasm)

10985. PAS_chr1-1_0498_Post_translation_PSTA_sec_SEC61SEC63C_complex
   PAS_chr1-1_0498_translocate_2 => PAS_chr1-1_0498_translocate_3  (cytoplasm)

10986. PAS_chr1-1_0498_OG_EROG_Pmt2p_Pmt5p_Pmt1p_Pmt6p_Pmt4p_complex ER O-glycosylation (PAS_chr1-1_0498_OG_EROG_sec_Pmt2p_Pmt5p_Pmt1p_Pmt6p_Pmt4p_complex)
   Dolichyl phosphate D-mannose + PAS_chr1-1_0498 => Dolichyl phosphate + PAS_chr1-1_0498_OG_M1  (endoplasmic reticulum)

10987. PAS chr1-1 0498 OG M1 ERAD misfold sec Kar2p complex (PAS_chr1-1_0498_misfold_ERAD_sec_Kar2p_complex)
   7 ATP + 7 H2O + PAS_chr1-1_0498_OG_M1 => 7 ADP + 7 Phosphate + 7 H+ + PAS_chr1-1_0498_OG_M1_misf  (endoplasmic reticulum)

10988. PAS chr1-1 0498 OG M1 ERAD2B (PAS_chr1-1_0498_ERAD2B)
   PAS_chr1-1_0498_OG_M1_misf => PAS_chr1-1_0498_OG_M1_misf_G1  (endoplasmic reticulum)

10989. PAS_chr1-1_0498_OG_M1_ER no real function3 (PAS_chr1-1_0498_ERAD3B)
   PAS_chr1-1_0498_OG_M1_misf_G1 => PAS_chr1-1_0498_OG_M1_misf_G2  (endoplasmic reticulum)

10990. PAS_chr1-1_0498_OG_M1_ER no real function4 (PAS_chr1-1_0498_ERAD4B)
   PAS_chr1-1_0498_OG_M1_misf_G2 => PAS_chr1-1_0498_OG_M1_misf_G3  (endoplasmic reticulum)

10991. PAS chr1-1 0498 OG M1 GPImisfoldII (PAS_chr1-1_0498_ERAD5B)
   PAS_chr1-1_0498_OG_M1_misf_G3 => PAS_chr1-1_0498_OG_M1_misf_G4  (endoplasmic reticulum)

10992. PAS chr1-1 0498 OG M1 sec Ubc6p Ubc7p Hrd1p Hrd3p Der1p complex (PAS_chr1-1_0498_ERADM_sec_Ubc6p_Ubc7p_Hrd1p_Hrd3p_Der1p_complex)
   PAS_chr1-1_0498_OG_M1_misf_G4 => PAS_chr1-1_0498_OG_M1_misf_G5  (endoplasmic reticulum)

10993. PAS chr1-1 0498 OG M1 ERADM2 sec Ubc6p Ubc7p Doa10p complex (PAS_chr1-1_0498_ERADM2_sec_Ubc6p_Ubc7p_Doa10p_complex)
   PAS_chr1-1_0498_OG_M1_misf_G4 => PAS_chr1-1_0498_OG_M1_misf_G5  (endoplasmic reticulum)

10994. PAS chr1-1 0498 OG M1 cycle accumulation (PAS_chr1-1_0498_cycle_accumulation)
   PAS_chr1-1_0498_OG_M1_misf => PAS_chr1-1_0498_OG_M1_misf2  (endoplasmic reticulum)

10995. PAS chr1-1 0498 OG M1 cycle accumulation sec acc kar2p complex (PAS_chr1-1_0498_cycle_accumulation_sec_acc_Kar2p_complex)
   70 ATP + 70 H2O + PAS_chr1-1_0498_OG_M1_misf2 => 70 ADP + 70 Phosphate + 70 H+ + PAS_chr1-1_0498_OG_M1_misfolding_acc  (endoplasmic reticulum)

10996. PAS_chr1-1_0498_OG_M1_COPII_TransM_ERGL1B_sec_Sec12p_Sar1p_Sec23p_Sec24p_Bet1p_Bos1p_complex Pre budding complex forming for soluble proteins (PAS_chr1-1_0498_COPII_TransM_ERGL1B_sec_Sec12p_Sar1p_Sec23p_Sec24p_Bet1p_Bos1p_complex)
   H2O + GTP + PAS_chr1-1_0498_OG_M1 => Phosphate + H+ + GDP + PAS_chr1-1_0498_OG_M1_COP_coated  (endoplasmic reticulum)

10997. PAS_chr1-1_0498_OG_M1_COPII_TransM_ERGL1B_sec_Sec12p_Sar1p_Shl23p_Lst1p_Bet1p_Bos1p_complex Pre budding complex forming for soluble proteins (PAS_chr1-1_0498_COPII_TransM_ERGL1B_sec_Sec12p_Sar1p_Shl23p_Lst1p_Bet1p_Bos1p_complex)
   H2O + GTP + PAS_chr1-1_0498_OG_M1 => Phosphate + H+ + GDP + PAS_chr1-1_0498_OG_M1_COP_coated  (endoplasmic reticulum)

10998. PAS_chr1-3_0016 folding into c (PAS_chr1-3_0016_folding_c)
   PAS_chr1-3_0016_peptide => PAS_chr1-3_0016_folding  (cytoplasm)

10999. PAS_chr1-3_0016 Misfolding (PAS_chr1-3_0016_misfold_c)
   PAS_chr1-3_0016_folding => PAS_chr1-3_0016_misfolding  (cytoplasm)

11000. PAS_chr1-3_0016 Misfolding (PAS_chr1-3_0016_degradation_misfolding_c)
   PAS_chr1-3_0016_misfolding => PAS_chr1-3_0016_subunit  (cytoplasm)

11001. r_PAS_chr1-3_0016_subunit_degradation
   331 H2O + 331 ATP + PAS_chr1-3_0016_subunit => 331 H+ + 331 Phosphate + 10 L-Glutamine + 16 L-Glutamate + 331 ADP + 3 L-Methionine + 22 L-Serine + 25 L-Alanine + 11 L-Aspartate + 28 Glycine + 10 L-Asparagine + 8 L-Arginine + 2 L-Tryptophan + 10 L-Phenylalanine + 17 L-Lysine + 3 L-Tyrosine + 15 L-Threonine + 28 L-Leucine + L-Histidine + 21 L-Valine + 8 L-Proline + 18 L-Isoleucine  (cytoplasm)

11002. PAS_chr1-3_0023 folding into c (PAS_chr1-3_0023_folding_c)
   PAS_chr1-3_0023_peptide => PAS_chr1-3_0023_folding  (cytoplasm)

11003. PAS_chr1-3_0023 Misfolding (PAS_chr1-3_0023_misfold_c)
   PAS_chr1-3_0023_folding => PAS_chr1-3_0023_misfolding  (cytoplasm)

11004. PAS_chr1-3_0023 Misfolding (PAS_chr1-3_0023_degradation_misfolding_c)
   PAS_chr1-3_0023_misfolding => PAS_chr1-3_0023_subunit  (cytoplasm)

11005. r_PAS_chr1-3_0023_subunit_degradation
   859 H2O + 859 ATP + PAS_chr1-3_0023_subunit => 859 H+ + 859 Phosphate + 16 L-Glutamine + 42 L-Glutamate + 859 ADP + 9 L-Methionine + 53 L-Serine + 60 L-Alanine + 39 L-Aspartate + 43 Glycine + 25 L-Asparagine + 26 L-Arginine + 7 L-Tryptophan + 25 L-Phenylalanine + 35 L-Lysine + 15 L-Tyrosine + 44 L-Threonine + 10 L-Cysteine + 63 L-Leucine + 22 L-Histidine + 46 L-Valine + 40 L-Proline + 42 L-Isoleucine  (cytoplasm)

11006. PAS_chr1-3_0028 folding into c (PAS_chr1-3_0028_folding_c)
   PAS_chr1-3_0028_peptide => PAS_chr1-3_0028_folding  (cytoplasm)

11007. PAS_chr1-3_0028 Misfolding (PAS_chr1-3_0028_misfold_c)
   PAS_chr1-3_0028_folding => PAS_chr1-3_0028_misfolding  (cytoplasm)

11008. PAS_chr1-3_0028 Misfolding (PAS_chr1-3_0028_degradation_misfolding_c)
   PAS_chr1-3_0028_misfolding => PAS_chr1-3_0028_subunit  (cytoplasm)

11009. r_PAS_chr1-3_0028_subunit_degradation
   371 H2O + 371 ATP + PAS_chr1-3_0028_subunit => 371 H+ + 371 Phosphate + 10 L-Glutamine + 24 L-Glutamate + 371 ADP + 5 L-Methionine + 16 L-Serine + 20 L-Alanine + 18 L-Aspartate + 17 Glycine + 15 L-Asparagine + 8 L-Arginine + 6 L-Tryptophan + 11 L-Phenylalanine + 25 L-Lysine + 8 L-Tyrosine + 17 L-Threonine + 4 L-Cysteine + 18 L-Leucine + 6 L-Histidine + 20 L-Valine + 20 L-Proline + 19 L-Isoleucine  (cytoplasm)

11010. PAS_chr1-3_0029 folding into c (PAS_chr1-3_0029_folding_c)
   PAS_chr1-3_0029_peptide => PAS_chr1-3_0029_folding  (cytoplasm)

11011. PAS_chr1-3_0029 Misfolding (PAS_chr1-3_0029_misfold_c)
   PAS_chr1-3_0029_folding => PAS_chr1-3_0029_misfolding  (cytoplasm)

11012. PAS_chr1-3_0029 Misfolding (PAS_chr1-3_0029_degradation_misfolding_c)
   PAS_chr1-3_0029_misfolding => PAS_chr1-3_0029_subunit  (cytoplasm)

11013. r_PAS_chr1-3_0029_subunit_degradation
   308 H2O + 308 ATP + PAS_chr1-3_0029_subunit => 308 H+ + 308 Phosphate + 11 L-Glutamine + 17 L-Glutamate + 308 ADP + 5 L-Methionine + 15 L-Serine + 17 L-Alanine + 17 L-Aspartate + 22 Glycine + 11 L-Asparagine + 16 L-Arginine + 3 L-Tryptophan + 7 L-Phenylalanine + 12 L-Lysine + 5 L-Tyrosine + 12 L-Threonine + 3 L-Cysteine + 18 L-Leucine + 5 L-Histidine + 20 L-Valine + 6 L-Proline + 16 L-Isoleucine  (cytoplasm)

11014. PAS_chr1-3_0033 folding into c (PAS_chr1-3_0033_folding_c)
   PAS_chr1-3_0033_peptide => PAS_chr1-3_0033_folding  (cytoplasm)

11015. PAS_chr1-3_0033 Misfolding (PAS_chr1-3_0033_misfold_c)
   PAS_chr1-3_0033_folding => PAS_chr1-3_0033_misfolding  (cytoplasm)

11016. PAS_chr1-3_0033 Misfolding (PAS_chr1-3_0033_degradation_misfolding_c)
   PAS_chr1-3_0033_misfolding => PAS_chr1-3_0033_subunit  (cytoplasm)

11017. r_PAS_chr1-3_0033_subunit_degradation
   445 H2O + 445 ATP + PAS_chr1-3_0033_subunit => 445 H+ + 445 Phosphate + 6 L-Glutamine + 24 L-Glutamate + 445 ADP + 11 L-Methionine + 25 L-Serine + 23 L-Alanine + 28 L-Aspartate + 20 Glycine + 13 L-Asparagine + 11 L-Arginine + 5 L-Tryptophan + 19 L-Phenylalanine + 24 L-Lysine + 17 L-Tyrosine + 18 L-Threonine + L-Cysteine + 26 L-Leucine + 13 L-Histidine + 25 L-Valine + 11 L-Proline + 24 L-Isoleucine  (cytoplasm)

11018. PAS_chr1-3_0054 folding into c (PAS_chr1-3_0054_folding_c)
   PAS_chr1-3_0054_peptide => PAS_chr1-3_0054_folding  (cytoplasm)

11019. PAS_chr1-3_0054 Misfolding (PAS_chr1-3_0054_misfold_c)
   PAS_chr1-3_0054_folding => PAS_chr1-3_0054_misfolding  (cytoplasm)

11020. PAS_chr1-3_0054 Misfolding (PAS_chr1-3_0054_degradation_misfolding_c)
   PAS_chr1-3_0054_misfolding => PAS_chr1-3_0054_subunit  (cytoplasm)

11021. r_PAS_chr1-3_0054_subunit_degradation
   1082 H2O + 1082 ATP + PAS_chr1-3_0054_subunit => 1082 H+ + 1082 Phosphate + 30 L-Glutamine + 55 L-Glutamate + 1082 ADP + 20 L-Methionine + 49 L-Serine + 53 L-Alanine + 52 L-Aspartate + 47 Glycine + 41 L-Asparagine + 40 L-Arginine + 19 L-Tryptophan + 34 L-Phenylalanine + 63 L-Lysine + 32 L-Tyrosine + 42 L-Threonine + 9 L-Cysteine + 82 L-Leucine + 19 L-Histidine + 55 L-Valine + 42 L-Proline + 50 L-Isoleucine  (cytoplasm)

11022. PAS_chr1-3_0066_Post_translation_PSTA_sec_RAC_complex
   PAS_chr1-3_0066_peptide => PAS_chr1-3_0066_translocate_1  (cytoplasm)

11023. PAS_chr1-3_0066_Post_translation_PSTA_sec_Ssa1_Ydj1_Snl1_complex
   H2O + ATP + PAS_chr1-3_0066_translocate_1 => H+ + Phosphate + ADP + PAS_chr1-3_0066_translocate_2  (cytoplasm)

11024. PAS_chr1-3_0066_Post_translation_PSTA_sec_SEC61SEC63C_complex
   PAS_chr1-3_0066_translocate_2 => PAS_chr1-3_0066_translocate_3  (cytoplasm)

11025. PAS_chr1-3_0078 folding into c (PAS_chr1-3_0078_folding_c)
   PAS_chr1-3_0078_peptide => PAS_chr1-3_0078_folding  (cytoplasm)

11026. PAS_chr1-3_0078 Misfolding (PAS_chr1-3_0078_misfold_c)
   PAS_chr1-3_0078_folding => PAS_chr1-3_0078_misfolding  (cytoplasm)

11027. PAS_chr1-3_0078 Misfolding (PAS_chr1-3_0078_degradation_misfolding_c)
   PAS_chr1-3_0078_misfolding => PAS_chr1-3_0078_subunit  (cytoplasm)

11028. r_PAS_chr1-3_0078_subunit_degradation
   704 H2O + 704 ATP + PAS_chr1-3_0078_subunit => 704 H+ + 704 Phosphate + 30 L-Glutamine + 36 L-Glutamate + 704 ADP + 5 L-Methionine + 39 L-Serine + 38 L-Alanine + 33 L-Aspartate + 38 Glycine + 18 L-Asparagine + 29 L-Arginine + 4 L-Tryptophan + 15 L-Phenylalanine + 29 L-Lysine + 11 L-Tyrosine + 28 L-Threonine + 9 L-Cysteine + 70 L-Leucine + 8 L-Histidine + 50 L-Valine + 23 L-Proline + 30 L-Isoleucine  (cytoplasm)

11029. PAS_chr1-3_0081_Post_translation_PSTA_sec_RAC_complex
   PAS_chr1-3_0081_peptide => PAS_chr1-3_0081_translocate_1  (cytoplasm)

11030. PAS_chr1-3_0081_Post_translation_PSTA_sec_Ssa1_Ydj1_Snl1_complex
   H2O + ATP + PAS_chr1-3_0081_translocate_1 => H+ + Phosphate + ADP + PAS_chr1-3_0081_translocate_2  (cytoplasm)

11031. PAS_chr1-3_0081_Post_translation_PSTA_sec_SEC61SEC63C_complex
   PAS_chr1-3_0081_translocate_2 => PAS_chr1-3_0081_translocate_3  (cytoplasm)

11032. PAS_chr1-3_0100 folding into c (PAS_chr1-3_0100_folding_c)
   PAS_chr1-3_0100_peptide => PAS_chr1-3_0100_folding  (cytoplasm)

11033. PAS_chr1-3_0100 Misfolding (PAS_chr1-3_0100_misfold_c)
   PAS_chr1-3_0100_folding => PAS_chr1-3_0100_misfolding  (cytoplasm)

11034. PAS_chr1-3_0100 Misfolding (PAS_chr1-3_0100_degradation_misfolding_c)
   PAS_chr1-3_0100_misfolding => PAS_chr1-3_0100_subunit  (cytoplasm)

11035. r_PAS_chr1-3_0100_subunit_degradation
   2388 H2O + 2388 ATP + PAS_chr1-3_0100_subunit => 2388 H+ + 2388 Phosphate + 68 L-Glutamine + 108 L-Glutamate + 2388 ADP + 30 L-Methionine + 170 L-Serine + 105 L-Alanine + 95 L-Aspartate + 74 Glycine + 95 L-Asparagine + 80 L-Arginine + 16 L-Tryptophan + 116 L-Phenylalanine + 110 L-Lysine + 70 L-Tyrosine + 102 L-Threonine + 33 L-Cysteine + 222 L-Leucine + 41 L-Histidine + 106 L-Valine + 74 L-Proline + 123 L-Isoleucine  (cytoplasm)

11036. PAS_chr1-3_0117_Post_translation_PSTA_sec_RAC_complex
   PAS_chr1-3_0117_peptide => PAS_chr1-3_0117_translocate_1  (cytoplasm)

11037. PAS_chr1-3_0117_Post_translation_PSTA_sec_Ssa1_Ydj1_Snl1_complex
   H2O + ATP + PAS_chr1-3_0117_translocate_1 => H+ + Phosphate + ADP + PAS_chr1-3_0117_translocate_2  (cytoplasm)

11038. PAS_chr1-3_0117_Post_translation_PSTA_sec_SEC61SEC63C_complex
   PAS_chr1-3_0117_translocate_2 => PAS_chr1-3_0117_translocate_3  (cytoplasm)

11039. PAS_chr1-3_0122 folding into c (PAS_chr1-3_0122_folding_c)
   PAS_chr1-3_0122_peptide => PAS_chr1-3_0122_folding  (cytoplasm)

11040. PAS_chr1-3_0122 Misfolding (PAS_chr1-3_0122_misfold_c)
   PAS_chr1-3_0122_folding => PAS_chr1-3_0122_misfolding  (cytoplasm)

11041. PAS_chr1-3_0122 Misfolding (PAS_chr1-3_0122_degradation_misfolding_c)
   PAS_chr1-3_0122_misfolding => PAS_chr1-3_0122_subunit  (cytoplasm)

11042. r_PAS_chr1-3_0122_subunit_degradation
   653 H2O + 653 ATP + PAS_chr1-3_0122_subunit => 653 H+ + 653 Phosphate + 20 L-Glutamine + 30 L-Glutamate + 653 ADP + 9 L-Methionine + 36 L-Serine + 24 L-Alanine + 33 L-Aspartate + 32 Glycine + 28 L-Asparagine + 24 L-Arginine + 3 L-Tryptophan + 22 L-Phenylalanine + 35 L-Lysine + 12 L-Tyrosine + 32 L-Threonine + 3 L-Cysteine + 53 L-Leucine + 16 L-Histidine + 43 L-Valine + 17 L-Proline + 32 L-Isoleucine  (cytoplasm)

11043. PAS_chr1-3_0130 folding into c (PAS_chr1-3_0130_folding_c)
   PAS_chr1-3_0130_peptide => PAS_chr1-3_0130_folding  (cytoplasm)

11044. PAS_chr1-3_0130 Misfolding (PAS_chr1-3_0130_misfold_c)
   PAS_chr1-3_0130_folding => PAS_chr1-3_0130_misfolding  (cytoplasm)

11045. PAS_chr1-3_0130 Misfolding (PAS_chr1-3_0130_degradation_misfolding_c)
   PAS_chr1-3_0130_misfolding => PAS_chr1-3_0130_subunit  (cytoplasm)

11046. r_PAS_chr1-3_0130_subunit_degradation
   371 H2O + 371 ATP + PAS_chr1-3_0130_subunit => 371 H+ + 371 Phosphate + 7 L-Glutamine + 19 L-Glutamate + 371 ADP + 8 L-Methionine + 18 L-Serine + 13 L-Alanine + 26 L-Aspartate + 11 Glycine + 14 L-Asparagine + 13 L-Arginine + 2 L-Tryptophan + 11 L-Phenylalanine + 23 L-Lysine + 14 L-Tyrosine + 8 L-Threonine + 5 L-Cysteine + 38 L-Leucine + 10 L-Histidine + 17 L-Valine + 11 L-Proline + 19 L-Isoleucine  (cytoplasm)